SRR9274794.asm1 (Gibbons-Lab/2021_microbiome_course_data): Cofactor and Prosthetic Group Biosynthesis
Organism: an organism or community that the file does not name
103 reactions and 71 genes.
The model file names no subsystems; reactions are grouped by the subsystem or pathway that their identifiers have in BiGG, VMH, KEGG or MetaCyc, so a group may be only a fragment of its pathway.

1. 4-amino-4-deoxychorismate synthase, EC 2.6.1.85
   Chorismate + L-Glutamine → 4-amino-4-deoxychorismate + L-Glutamate  (cytosol)
   Genes: k141_23_15 or k141_71_68 or (k141_23_15 and k141_71_68)

2. 4-aminobenzoate synthase, EC 4.1.3.38
   4-amino-4-deoxychorismate → 4-Aminobenzoate + H+ + Pyruvate  (cytosol)
   Genes: k141_71_68

3. Dihydropteroate synthase, EC 2.5.1.15
   4-Aminobenzoate + 6-hydroxymethyl-dihydropterin pyrophosphate → Dihydropteroate + Diphosphate  (cytosol)
   Genes: k141_14_56

4. Dihydrofolate synthase, EC 6.3.2.12, 6.3.2.17
   ATP + Dihydropteroate + L-Glutamate → ADP + 7,8-Dihydrofolate + H+ + Phosphate  (cytosol)
   Genes: k141_44_96

5. Dihydrofolate reductase, EC 1.5.1.3
   7,8-Dihydrofolate + H+ + Nicotinamide adenine dinucleotide phosphate - reduced ⇌ Nicotinamide adenine dinucleotide phosphate + 5,6,7,8-Tetrahydrofolate  (cytosol)
   Genes: k141_14_35 or k141_14_37 or k141_14_56

6. 1-deoxy-D-xylulose 5-phosphate synthase, EC 2.2.1.7
   Glyceraldehyde 3-phosphate + H+ + Pyruvate → CO2 + 1-deoxy-D-xylulose 5-phosphate  (cytosol)
   Genes: k141_76_85

7. 1-deoxy-D-xylulose reductoisomerase, EC 1.1.1.267
   1-deoxy-D-xylulose 5-phosphate + H+ + Nicotinamide adenine dinucleotide phosphate - reduced → 2-C-methyl-D-erythritol 4-phosphate + Nicotinamide adenine dinucleotide phosphate  (cytosol)
   Genes: k141_28_41

8. 2-C-methyl-D-erythritol 4-phosphate cytidylyltransferase, EC 2.7.7.60
   2-C-methyl-D-erythritol 4-phosphate + CTP + H+ → 4-(cytidine 5'-diphospho)-2-C-methyl-D-erythritol + Diphosphate  (cytosol)
   Genes: k141_48_41

9. 4-(cytidine 5'-diphospho)-2-C-methyl-D-erythritol kinase, EC 2.7.1.148
   4-(cytidine 5'-diphospho)-2-C-methyl-D-erythritol + ATP → 2-phospho-4-(cytidine 5'-diphospho)-2-C-methyl-D-erythritol + ADP + H+  (cytosol)
   Genes: k141_71_3

10. 2-C-methyl-D-erythritol 2,4-cyclodiphosphate synthase, EC 4.6.1.12
   2-phospho-4-(cytidine 5'-diphospho)-2-C-methyl-D-erythritol → 2-C-methyl-D-erythritol 2,4-cyclodiphosphate + CMP  (cytosol)
   Genes: k141_4_9

11. 2C-methyl-D-erythritol 2,4 cyclodiphosphate dehydratase
   2-C-methyl-D-erythritol 2,4-cyclodiphosphate + Nicotinamide adenine dinucleotide - reduced → 1-hydroxy-2-methyl-2-(E)-butenyl 4-diphosphate + H2O + Nicotinamide adenine dinucleotide  (cytosol)
   Genes: k141_28_42

12. 1-hydroxy-2-methyl-2-(E)-butenyl 4-diphosphate reductase (dmpp), EC 1.17.1.2
   1-hydroxy-2-methyl-2-(E)-butenyl 4-diphosphate + H+ + Nicotinamide adenine dinucleotide - reduced → Dimethylallyl diphosphate + H2O + Nicotinamide adenine dinucleotide  (cytosol)
   Genes: k141_44_88 or k141_4_14

13. Dimethylallyltranstransferase, EC 2.5.1.1
   Dimethylallyl diphosphate + Isopentenyl diphosphate → Geranyl diphosphate + Diphosphate  (cytosol)
   Genes: k141_75_27

14. Geranyltranstransferase, EC 2.5.1.10
   Geranyl diphosphate + Isopentenyl diphosphate → Farnesyl diphosphate + Diphosphate  (cytosol)
   Genes: k141_28_45 or k141_75_27

15. Octaprenyl pyrophosphate synthase, EC 2.5.1.90
   Farnesyl diphosphate + 5 Isopentenyl diphosphate → All-trans-Octaprenyl diphosphate + 5 Diphosphate  (cytosol)
   Genes: k141_75_27

16. 1,4-dihydroxy-2-naphthoate octaprenyltransferase
   1,4-Dihydroxy-2-naphthoate + All-trans-Octaprenyl diphosphate → 2-Demethylmenaquinone 8 + CO2 + H+ + Diphosphate  (cytosol)
   Genes: k141_14_24

17. S-adenosylmethione:2-demethylmenaquinone methyltransferase
   2-Demethylmenaquinone 8 + S-Adenosyl-L-methionine → S-Adenosyl-L-homocysteine + H+ + Menaquinone 8  (cytosol)

18. L-aspartate oxidase
   L-Aspartate + Menaquinone 8 → H+ + Iminoaspartate + Menaquinol 8  (cytosol)
   Genes: k141_44_73

19. Quinolinate synthase, EC 2.5.1.72
   Dihydroxyacetone phosphate + Iminoaspartate → 2 H2O + Phosphate + Quinolinate  (cytosol)
   Genes: k141_44_74

20. Nicotinate-nucleotide diphosphorylase (carboxylating), EC 2.4.2.19
   2 H+ + 5-Phospho-alpha-D-ribose 1-diphosphate + Quinolinate → CO2 + Nicotinate D-ribonucleotide + Diphosphate  (cytosol)
   Genes: k141_44_72

21. 1,4-dihydroxy-2-naphthoate octaprenyltransferase, EC 2.5.1.74
   1,4-Dihydroxy-2-naphthoate + H+ + All-trans-Octaprenyl diphosphate → 2-Demethylmenaquinol 8 + CO2 + Diphosphate  (cytosol)
   Genes: k141_14_24

22. Hydroxybenzoate octaprenyltransferase, EC 2.5.1.39
   4-Hydroxybenzoate + All-trans-Octaprenyl diphosphate → 3-Octaprenyl-4-hydroxybenzoate + Diphosphate  (cytosol)

23. Octaprenyl-hydroxybenzoate decarboxylase, EC 4.1.1.98
   3-Octaprenyl-4-hydroxybenzoate + H+ → 2-Octaprenylphenol + CO2  (cytosol)

24. 2-Octaprenylphenol hydroxylase
   2-Octaprenylphenol + 0.5 O2 → 2-Octaprenyl-6-hydroxyphenol  (cytosol)
   Genes: k141_48_135

25. Undecaprenyl diphosphate synthase, EC 2.5.1.31
   Farnesyl diphosphate + 8 Isopentenyl diphosphate + H+ → 8 Diphosphate + Undecaprenyl diphosphate  (cytosol)
   Genes: k141_28_45

26. 1-hydroxy-2-methyl-2-(E)-butenyl 4-diphosphate reductase (ipdp), EC 1.17.1.2
   1-hydroxy-2-methyl-2-(E)-butenyl 4-diphosphate + H+ + Nicotinamide adenine dinucleotide - reduced → H2O + Isopentenyl diphosphate + Nicotinamide adenine dinucleotide  (cytosol)
   Genes: k141_44_88 or k141_4_14

27. Thiazole phosphate synthesis
   ATP + L-Cysteine + 1-deoxy-D-xylulose 5-phosphate + L-Tyrosine → 4-Hydroxy-benzyl alcohol + 4-Methyl-5-(2-phosphoethyl)-thiazole + L-Alanine + AMP + CO2 + H2O + H+ + Diphosphate  (cytosol)
   Genes: k141_44_71 or k141_76_11 or k141_76_12 or (k141_44_71 and k141_76_11) or (k141_44_71 and k141_76_12) or (k141_76_11 and k141_76_12) or (k141_44_71 and k141_76_11 and k141_76_12)

28. Thiamine-phosphate diphosphorylase, EC 2.5.1.3
   2-Methyl-4-amino-5-hydroxymethylpyrimidine diphosphate + 4-Methyl-5-(2-phosphoethyl)-thiazole + H+ → Diphosphate + Thiamin monophosphate  (cytosol)
   Genes: k141_28_56 or k141_28_58

29. Thiamine-phosphate kinase, EC 2.7.4.16
   ATP + Thiamin monophosphate → ADP + Thiamine diphosphate  (cytosol)

30. Thiamin pyrophosphatase, EC 3.6.1.-, 3.6.1.15
   H2O + Thiamine diphosphate → H+ + Phosphate + Thiamin monophosphate  (cytosol)
   Genes: k141_17_36

31. Alanine transaminase
   L-Alanine + Pyridoxal 5'-phosphate → Pyridoxamine 5'-phosphate + Pyruvate  (cytosol)
   Genes: k141_47_29

32. Hypothetical enyme, EC 3.1.3.74
   H2O + Pyridoxamine 5'-phosphate → Phosphate + Pyridoxamine  (cytosol)

33. Pyridoxamine kinase, EC 2.7.1.35
   ATP + Pyridoxamine → ADP + H+ + Pyridoxamine 5'-phosphate  (cytosol)
   Genes: k141_40_31

34. Glutamyl-tRNA synthetase, EC 6.1.1.17, 6.1.1.24
   ATP + L-Glutamate + TRNA (Glu) → AMP + L-Glutamyl-tRNA(Glu) + Diphosphate  (cytosol)
   Genes: k141_19_2

35. Glutamyl-tRNA reductase, EC 1.2.1.70
   L-Glutamyl-tRNA(Glu) + H+ + Nicotinamide adenine dinucleotide phosphate - reduced → L-Glutamate 1-semialdehyde + Nicotinamide adenine dinucleotide phosphate + TRNA (Glu)  (cytosol)

36. Glutamate-1-semialdehyde aminotransferase, EC 5.4.3.8
   L-Glutamate 1-semialdehyde ⇌ 5-Amino-4-oxopentanoate  (cytosol)
   Genes: k141_71_42

37. Porphobilinogen synthase, EC 4.2.1.24
   2 5-Amino-4-oxopentanoate → 2 H2O + H+ + Porphobilinogen  (cytosol)

38. Hydroxymethylbilane synthase, EC 2.5.1.61, 4.3.1.8
   H2O + 4 Porphobilinogen → Hydroxymethylbilane + 4 Ammonium  (cytosol)

39. Uroporphyrinogen-III synthase, EC 4.2.1.75
   Hydroxymethylbilane → H2O + Uroporphyrinogen III  (cytosol)

40. Uroporphyrinogen decarboxylase (uroporphyrinogen III), EC 4.1.1.37
   4 H+ + Uroporphyrinogen III → 4 CO2 + Coproporphyrinogen III  (cytosol)

41. Coproporphyrinogen oxidase (O2 required), EC 1.3.3.3
   Coproporphyrinogen III + 2 H+ + O2 → 2 CO2 + 2 H2O + Protoporphyrinogen IX  (cytosol)
   Genes: k141_54_48

42. Protoporphyrinogen oxidase (aerobic), EC 1.3.3.4
   1.5 O2 + Protoporphyrinogen IX → 3 H2O + Protoporphyrin  (cytosol)

43. Ferrochelatase, EC 4.99.1.1
   Fe2+ + Protoporphyrin → 2 H+ + Protoheme  (cytosol)

44. Oxygen Independent coproporphyrinogen-III oxidase, EC 1.3.98.3, 1.3.99.22
   2 S-Adenosyl-L-methionine + Coproporphyrinogen III → 2 CO2 + 2 5'-Deoxyadenosine + 2 L-Methionine + Protoporphyrinogen IX  (cytosol)
   Genes: k141_54_48

45. 5'-deoxyadenosine nuclosidase
   5'-Deoxyadenosine + H2O → 5'-deoxyribose + Adenine  (cytosol)
   Genes: k141_48_35

46. Pyridoxal 5-phosphate synthase, EC 4.3.3.6
   Glyceraldehyde 3-phosphate + L-Glutamine + D-Ribulose 5-phosphate ⇌ L-Glutamate + 3 H2O + H+ + Phosphate + Pyridoxal 5'-phosphate  (cytosol)
   Genes: k141_76_98 or (k141_76_97 and k141_76_98)

47. D-alanine transaminase
   D-Alanine + Pyridoxal 5'-phosphate → Pyridoxamine 5'-phosphate + Pyruvate  (cytosol)
   Genes: k141_47_29

48. 4-amino-2-methyl-5-phosphomethylpyrimidine synthetase
   5-amino-1-(5-phospho-D-ribosyl)imidazole + H2O + Nicotinamide adenine dinucleotide → 4-Amino-2-methyl-5-phosphomethylpyrimidine + 2 Formate + 3 H+ + Nicotinamide adenine dinucleotide - reduced  (cytosol)
   Genes: k141_28_58

49. Phosphomethylpyrimidine kinase, EC 2.7.4.7
   4-Amino-2-methyl-5-phosphomethylpyrimidine + ATP → 2-Methyl-4-amino-5-hydroxymethylpyrimidine diphosphate + ADP  (cytosol)
   Genes: k141_28_56 or k141_40_31

50. 5-amino-6-(5-phosphoribosylamino)uracil reductase, EC 1.1.1.193
   5-Amino-6-(5'-phosphoribosylamino)uracil + H+ + Nicotinamide adenine dinucleotide phosphate - reduced → 5-Amino-6-(5'-phosphoribitylamino)uracil + Nicotinamide adenine dinucleotide phosphate  (cytosol)
   Genes: k141_2_7

51. Pyrimidine phosphatase, EC 3.1.3.-, 3.1.3.104
   5-Amino-6-(5'-phosphoribitylamino)uracil + H2O → 4-(1-D-Ribitylamino)-5-aminouracil + Phosphate  (cytosol)

52. Riboflavin synthase, EC 2.5.1.78, 2.5.1.9
   4-(1-D-Ribitylamino)-5-aminouracil + 3,4-dihydroxy-2-butanone 4-phosphate → 6,7-Dimethyl-8-(1-D-ribityl)lumazine + 2 H2O + Phosphate  (cytosol)

53. Riboflavin synthase, EC 2.5.1.9
   2 6,7-Dimethyl-8-(1-D-ribityl)lumazine → 4-(1-D-Ribitylamino)-5-aminouracil + Riboflavin C17H20N4O6  (cytosol)

54. Riboflavin kinase, EC 2.7.1.26
   ATP + Riboflavin C17H20N4O6 → ADP + FMN C17H19N4O9P + H+  (cytosol)
   Genes: k141_1_18

55. FMN adenylyltransferase, EC 2.7.7.2
   ATP + FMN C17H19N4O9P + H+ → Flavin adenine dinucleotide oxidized + Diphosphate  (cytosol)
   Genes: k141_1_18

56. FMN reductase, EC 1.5.1.-, 1.5.1.36, 1.5.1.39, 1.5.1.41, 1.5.1.42
   FMN C17H19N4O9P + H+ + Nicotinamide adenine dinucleotide - reduced → Reduced FMN + Nicotinamide adenine dinucleotide  (cytosol)

57. L-aspartate oxidase
   L-Aspartate + Ubiquinone-8 → H+ + Iminoaspartate + Ubiquinol-8  (cytosol)
   Genes: k141_44_73

58. L-aspartate oxidase, EC 1.5.99
   L-Aspartate + Fumarate → H+ + Iminoaspartate + Succinate  (cytosol)
   Genes: k141_44_73

59. L-aspartate oxidase, EC 1.4.3.16
   L-Aspartate + O2 → Hydrogen peroxide + H+ + Iminoaspartate  (cytosol)
   Genes: k141_44_73

60. 3,4-Dihydroxy-2-butanone-4-phosphate synthase, EC 4.1.99.12
   D-Ribulose 5-phosphate → 3,4-dihydroxy-2-butanone 4-phosphate + Formate  (cytosol)

61. 1-Deoxy-D-xylulose kinase, EC 2.7.1
   ATP + 1-deoxy-D-xylulose → ADP + 1-deoxy-D-xylulose 5-phosphate + H+  (cytosol)
   Genes: k141_14_88 or k141_25_2

62. Erythrose 4-phosphate dehydrogenase, EC 1.2.1.72
   D-Erythrose 4-phosphate + H2O + Nicotinamide adenine dinucleotide ⇌ 4-Phospho-D-erythronate + 2 H+ + Nicotinamide adenine dinucleotide - reduced  (cytosol)
   Genes: k141_44_86

63. Erythronate 4-phosphate (4per) dehydrogenase, EC 1.1.1.290
   4-Phospho-D-erythronate + Nicotinamide adenine dinucleotide ⇌ H+ + Nicotinamide adenine dinucleotide - reduced + 2-Oxo-3-hydroxy-4-phosphobutanoate  (cytosol)
   Genes: k141_25_22

64. R01195
   Reduced ferredoxin + H+ + Nicotinamide adenine dinucleotide phosphate → Oxidized ferredoxin + Nicotinamide adenine dinucleotide phosphate - reduced  (cytosol)
   Genes: k141_19_75

65. GDP diphosphokinase, EC 2.7.6.5
   ATP + GDP → AMP + H+ + Guanosine 3',5'-bis(diphosphate)  (cytosol)
   Genes: k141_44_43 or k141_75_14

66. Guanosine-3',5'-bis(diphosphate) 3'-diphosphatase, EC 3.1.7.2
   H2O + Guanosine 3',5'-bis(diphosphate) → GDP + Diphosphate  (cytosol)
   Genes: k141_44_43 or k141_75_14

67. Glutathione oxidoreductase, EC 1.8.1.7
   Oxidized glutathione + H+ + Nicotinamide adenine dinucleotide phosphate - reduced ⇌ 2 Reduced glutathione + Nicotinamide adenine dinucleotide phosphate  (cytosol)
   Genes: k141_1_25

68. Glutathione hydralase (periplasmic), EC 3.4.19.13
   Reduced glutathione + H2O → Cys Gly + L-Glutamate  (periplasm)

69. GTP cyclohydrolase I, EC 3.5.4.16
   GTP + H2O → 2-Amino-4-hydroxy-6-(erythro-1,2,3-trihydroxypropyl)dihydropteridine triphosphate + Formate + H+  (cytosol)
   Genes: k141_14_55

70. Dihydroneopterin triphosphate pyrophosphatase, EC 3.6.1.67
   2-Amino-4-hydroxy-6-(erythro-1,2,3-trihydroxypropyl)dihydropteridine triphosphate + H2O → Dihydroneopterin monophosphate + H+ + Diphosphate  (cytosol)
   Genes: k141_37_18 or k141_48_117 or k141_71_85 or k141_76_107

71. Dihydroneopterin monophosphate dephosphorylase, EC 3.6.1.-
   Dihydroneopterin monophosphate + H2O → Dihydroneopterin + Phosphate  (cytosol)
   Genes: k141_37_18 or k141_48_117 or k141_76_107

72. Dihydroneopterin aldolase reversible, EC 4.1.2.25
   Dihydroneopterin ⇌ 6-hydroxymethyl dihydropterin + Glycolaldehyde  (cytosol)
   Genes: k141_14_57

73. 6-hydroxymethyl-dihydropterin pyrophosphokinase, EC 2.7.6.3
   6-hydroxymethyl dihydropterin + ATP → 6-hydroxymethyl-dihydropterin pyrophosphate + AMP + H+  (cytosol)
   Genes: k141_14_56 or k141_14_57

74. GTP diphosphokinase, EC 2.7.6.5
   ATP + GTP → AMP + Guanosine 3'-diphosphate 5'-triphosphate + H+  (cytosol)
   Genes: k141_44_43 or k141_75_14

75. Guanosine 3'-diphosphate 5'-triphosphate 3'-diphosphatase, EC 3.1.7.2
   Guanosine 3'-diphosphate 5'-triphosphate + H2O → GTP + Diphosphate  (cytosol)
   Genes: k141_75_14

76. Guanosine-5'-triphosphate,3'-diphosphate diphosphatase, EC 3.6.1.11, 3.6.1.40
   Guanosine 3'-diphosphate 5'-triphosphate + H2O → H+ + Phosphate + Guanosine 3',5'-bis(diphosphate)  (cytosol)
   Genes: k141_14_121 or k141_47_14

77. Hydroxyethylthiazole kinase, EC 2.7.1.50
   4-Methyl-5-(2-hydroxyethyl)-thiazole + ATP → 4-Methyl-5-(2-phosphoethyl)-thiazole + ADP + H+  (cytosol)
   Genes: k141_28_59

78. Hydroxymethylpyrimidine kinase (ATP), EC 2.7.1.49
   4-Amino-5-hydroxymethyl-2-methylpyrimidine + ATP → 4-Amino-2-methyl-5-phosphomethylpyrimidine + ADP + H+  (cytosol)
   Genes: k141_28_56

79. Isochorismate synthase, EC 5.4.4.2
   Chorismate ⇌ Isochorismate  (cytosol)

80. Lipoyl-adenylate protein ligase
   Lipoyl-AMP → AMP + Lipoate (protein bound)  (cytosol)
   Genes: k141_22_12

81. L threonine kinase, EC 2.7.1.177
   ATP + L-Threonine → ADP + H+ + L-Threonine O-3-phosphate  (cytosol)
   Genes: k141_13_7 or k141_71_69

82. NAD diphosphatase, EC 3.6.1.22, 3.6.1.9
   H2O + Nicotinamide adenine dinucleotide → AMP + 2 H+ + NMN  (cytosol)
   Genes: k141_11_8 or k141_22_7

83. Nicotinamide-nucleotide adenylyltransferase, EC 2.7.7.1, 2.7.7.18
   ATP + H+ + NMN → Nicotinamide adenine dinucleotide + Diphosphate  (cytosol)
   Genes: k141_47_26

84. NAD kinase, EC 2.7.1.23
   ATP + Nicotinamide adenine dinucleotide → ADP + H+ + Nicotinamide adenine dinucleotide phosphate  (cytosol)
   Genes: k141_47_38

85. NAD synthase (nh3), EC 6.3.1.5, 6.3.5.1
   ATP + Deamino-NAD+ + Ammonium → AMP + H+ + Nicotinamide adenine dinucleotide + Diphosphate  (cytosol)
   Genes: k141_40_11

86. Nicotinic acid mononucleotide pyrophosphorylase, EC 6.3.4.21
   ATP + H2O + Nicotinate + 5-Phospho-alpha-D-ribose 1-diphosphate → ADP + Nicotinate D-ribonucleotide + Phosphate + Diphosphate  (cytosol)
   Genes: k141_48_1

87. PDBL_3
   Dihydroxyacetone phosphate + L-Glutamine + D-Ribulose 5-phosphate → L-Glutamate + 3 H2O + H+ + Phosphate + Pyridoxal 5'-phosphate  (cytosol)
   Genes: k141_76_97 and k141_76_98

88. PDBL_4
   Dihydroxyacetone phosphate + L-Glutamine + Alpha-D-Ribose 5-phosphate → L-Glutamate + 3 H2O + H+ + Phosphate + Pyridoxal 5'-phosphate  (cytosol)
   Genes: k141_76_97 and k141_76_98

89. Phosphopantothenoylcysteine decarboxylase, EC 4.1.1.36
   N-((R)-4-Phosphopantothenoyl)-L-cysteine + H+ → CO2 + Pantetheine 4'-phosphate  (cytosol)

90. Pantetheine-phosphate adenylyltransferase, EC 2.7.7.3
   ATP + H+ + Pantetheine 4'-phosphate → Dephospho-CoA + Diphosphate  (cytosol)
   Genes: k141_48_6 or k141_4_15

91. Dephospho-CoA kinase, EC 2.7.1.24
   ATP + Dephospho-CoA → ADP + Coenzyme A + H+  (cytosol)
   Genes: k141_4_15

92. Pyridoxine kinase, EC 2.7.1.35
   ATP + Pyridoxine → ADP + H+ + Pyridoxine 5'-phosphate  (cytosol)
   Genes: k141_40_31

93. Pyridoxine 5'-phosphate oxidase, EC 1.4.3.5
   O2 + Pyridoxine 5'-phosphate → Hydrogen peroxide + Pyridoxal 5'-phosphate  (cytosol)

94. O-succinylbenzoate-CoA synthase, EC 4.2.1.113
   2-Succinyl-6-hydroxy-2,4-cyclohexadiene-1-carboxylate → H2O + O-Succinylbenzoate  (cytosol)

95. O-succinylbenzoate-CoA ligase, EC 6.2.1.26
   ATP + Coenzyme A + O-Succinylbenzoate → AMP + Diphosphate + O-Succinylbenzoyl-CoA  (cytosol)
   Genes: k141_34_11

96. Naphthoate synthase, EC 4.1.3.36
   O-Succinylbenzoyl-CoA → Coenzyme A + 1,4-Dihydroxy-2-naphthoate  (cytosol)

97. Tyrosine lyase, EC 4.1.99.19
   S-Adenosyl-L-methionine + Nicotinamide adenine dinucleotide phosphate - reduced + L-Tyrosine → P-Cresol + 5'-Deoxyadenosine + Dehydroglycine + H+ + L-Methionine + Nicotinamide adenine dinucleotide phosphate  (cytosol)
   Genes: k141_76_12

98. 3-methyl-2-oxobutanoate hydroxymethyltransferase, EC 2.1.2.11
   3-Methyl-2-oxobutanoate + H2O + 5,10-Methylenetetrahydrofolate → 2-Dehydropantoate + 5,6,7,8-Tetrahydrofolate  (cytosol)

99. 2-dehydropantoate 2-reductase, EC 1.1.1.169
   2-Dehydropantoate + H+ + Nicotinamide adenine dinucleotide phosphate - reduced → Nicotinamide adenine dinucleotide phosphate + (R)-Pantoate  (cytosol)
   Genes: k141_19_57 or k141_19_58

100. Pantothenate synthase, EC 6.3.2.1
   Beta-Alanine + ATP + (R)-Pantoate → AMP + H+ + (R)-Pantothenate + Diphosphate  (cytosol)
   Genes: k141_10_19

101. Pantothenate kinase, EC 2.7.1.33
   ATP + (R)-Pantothenate → D-4'-Phosphopantothenate + ADP + H+  (cytosol)
   Genes: k141_76_116

102. 4-Hydroxy-L-threonine kinase, EC 2.7.1
   4-Hydroxy-L-threonine + ATP → ADP + H+ + O-Phospho-4-hydroxy-L-threonine  (cytosol)

103. 4-Hydroxy-L-threonine synthase, EC 4.2.3.1
   H2O + O-Phospho-4-hydroxy-L-threonine → 4-Hydroxy-L-threonine + Phosphate  (cytosol)
   Genes: k141_47_30